Lactobacillus rhamnosus strain Lr138 (Tjmoutinho/Lactobacillus): Terpenoid backbone biosynthesis
Organism: Lacticaseibacillus rhamnosus
9 reactions and 11 genes.
The model file names no subsystems; reactions are grouped by the subsystem or pathway that their identifiers have in BiGG, VMH, KEGG or MetaCyc, so a group may be only a fragment of its pathway.

1. ATP:(R)-mevalonate 5-phosphotransferase, EC 2.7.1.36
   ATP + Mevalonic acid ⇌ ADP + H+ + 5-phosphomevalonate  (cytosol)
   Genes: 47715_.SBML_DOT__peg_._3205

2. ATP:(R)-5-phosphomevalonate phosphotransferase, EC 2.7.4.2
   ATP + H+ + 5-phosphomevalonate ⇌ ADP + 5-diphosphomevalonate  (cytosol)
   Genes: 47715_.SBML_DOT__peg_._2946

3. ATP:(R)-5-diphosphomevalonate carboxy-lyase (adding ATP; isopentenyl-diphosphate-forming), EC 4.1.1.33
   ATP + 5-diphosphomevalonate → ADP + Phosphate + CO2 + Isopentenyldiphosphate  (cytosol)
   Genes: 47715_.SBML_DOT__peg_._3206

4. trans,trans-Farnesyl-diphosphate:isopentenyl-diphosphate farnesyltranstransferase, EC 2.5.1.29
   Isopentenyldiphosphate + Farnesyldiphosphate → PPi + H+ + Geranylgeranyl diphosphate  (cytosol)
   Genes: (47715_.SBML_DOT__peg_._1712 or 47715_.SBML_DOT__peg_._666) or 47715_.SBML_DOT__peg_._1713

5. Isopentenyl-diphosphate delta3-delta2-isomerase, EC 5.3.3.2
   Isopentenyldiphosphate ⇌ DMAPP  (cytosol)
   Genes: 47715_.SBML_DOT__peg_._928

6. Dimethylallyl-diphosphate:isopentenyl-diphosphate, EC 2.5.1.1
   Isopentenyldiphosphate + DMAPP → PPi + H+ + Geranyldiphosphate  (cytosol)
   Genes: 47715_.SBML_DOT__peg_._2963

7. Geranyl-diphosphate:isopentenyl-diphosphate geranyltrans-transferase, EC 2.5.1.10
   Isopentenyldiphosphate + Geranyldiphosphate → PPi + H+ + Farnesyldiphosphate  (cytosol)
   Genes: 47715_.SBML_DOT__peg_._2963 or 47715_.SBML_DOT__peg_._2963

8. Undecaprenyl diphosphate synthase, EC 2.5.1.31
   8 Isopentenyldiphosphate + Farnesyldiphosphate ⇌ 8 PPi + 8 H+ + Bactoprenyl diphosphate  (cytosol)
   Genes: 47715_.SBML_DOT__peg_._2789 or 47715_.SBML_DOT__peg_._2791

9. (R)-Mevalonate:NAD+ oxidoreductase (CoA-acetylating), EC 1.1.1.88
   2 NAD + CoA + Mevalonic acid ⇌ 2 NADH + 2 H+ + HMG-CoA  (cytosol)
   Genes: 47715_.SBML_DOT__peg_._2865

Genes: 47715_.SBML_DOT__peg_._1712, 47715_.SBML_DOT__peg_._666, 47715_.SBML_DOT__peg_._1713, 47715_.SBML_DOT__peg_._928, 47715_.SBML_DOT__peg_._3206, 47715_.SBML_DOT__peg_._3205, 47715_.SBML_DOT__peg_._2865, 47715_.SBML_DOT__peg_._2963, 47715_.SBML_DOT__peg_._2946, 47715_.SBML_DOT__peg_._2789, 47715_.SBML_DOT__peg_._2791